# Pyrimidine metabolism - Escherichia coli K-12 MG1655
KEGG pathway eco00240
Organism: Escherichia coli K-12 MG1655 (Prokaryotes > Bacteria > Enterobacteria > Escherichia)
Class: Metabolism > Nucleotide metabolism

De novo pyrimidine biosynthesis, glutamine (+ PRPP) => UMP (module M00051, complete in this genome):
1. L-Glutamine => Carbamoyl phosphate. 2 ATP + L-Glutamine + HCO3- + H2O <=> 2 ADP + Orthophosphate + L-Glutamate + Carbamoyl phosphate (R00575, EC 6.3.5.5). Catalysed by carbamoyl-phosphate synthase large subunit: carB (b0033); carbamoyl-phosphate synthase small subunit: carA (b0032).
2. Carbamoyl phosphate => N-Carbamoyl-L-aspartate. Carbamoyl phosphate + L-Aspartate <=> Orthophosphate + N-Carbamoyl-L-aspartate (R01397, EC 2.1.3.2). Catalysed by aspartate carbamoyltransferase catalytic subunit: pyrB (b4245); aspartate carbamoyltransferase regulatory subunit: pyrI (b4244).
3. N-Carbamoyl-L-aspartate <=> (S)-Dihydroorotate. (S)-Dihydroorotate + H2O <=> N-Carbamoyl-L-aspartate (R01993, EC 3.5.2.3). Catalysed by dihydroorotase: pyrC (b1062).
4. (S)-Dihydroorotate <=> Orotate. (S)-Dihydroorotate + Quinone <=> Orotate + Hydroquinone (R01868, EC 1.3.5.2). Catalysed by dihydroorotate dehydrogenase: pyrD (b0945).
5. Orotate + 5-Phospho-alpha-D-ribose 1-diphosphate <=> Orotidine 5'-phosphate. Orotidine 5'-phosphate + Diphosphate <=> Orotate + 5-Phospho-alpha-D-ribose 1-diphosphate (R01870, EC 2.4.2.10). Catalysed by orotate phosphoribosyltransferase: pyrE (b3642).
6. Orotidine 5'-phosphate => UMP. Orotidine 5'-phosphate <=> UMP + CO2 (R00965, EC 4.1.1.23). Catalysed by orotidine-5'-phosphate decarboxylase: pyrF (b1281).

Pyrimidine deoxyribonucleotide biosynthesis, UDP => dTTP (module M00938, complete in this genome):
1. UDP => dUDP. dUDP + Thioredoxin disulfide + H2O <=> Thioredoxin + UDP (R02018, EC 1.17.4.1). Catalysed by ribonucleoside-diphosphate reductase alpha chain: nrdA (b2234), nrdE (b2675); ribonucleoside-diphosphate reductase beta chain: nrdB (b2235), nrdF (b2676).
2. dUDP <=> dUTP. ATP + dUDP <=> ADP + dUTP (R02331, EC 2.7.4.6). Catalysed by nucleoside-diphosphate kinase: ndk (b2518).
3. dUTP => dUMP. dUTP + H2O <=> dUMP + Diphosphate (R02100, EC 3.6.1.23). Catalysed by dUTP diphosphatase: dut (b3640).
4. dUMP => dTMP. dUMP + 5,10-Methylenetetrahydrofolate <=> Dihydrofolate + dTMP (R02101, EC 2.1.1.45). Catalysed by thymidylate synthase: thyA (b2827).
5. dTMP => dTDP. ATP + dTMP <=> ADP + dTDP (R02094, EC 2.7.4.9). Catalysed by dTMP kinase: tmk (b1098).
6. dTDP <=> dTTP. ATP + dTDP <=> ADP + dTTP (R02093, EC 2.7.4.6). Catalysed by nucleoside-diphosphate kinase: ndk.

Pyrimidine ribonucleotide biosynthesis, UMP => UDP/UTP,CDP/CTP (module M00052, complete in this genome):
1. UMP <=> UDP. ATP + UMP <=> ADP + UDP (R00158, EC 2.7.4.22). Catalysed by uridylate kinase: pyrH (b0171).
2. UDP <=> UTP. ATP + UDP <=> ADP + UTP (R00156, EC 2.7.4.6). Catalysed by nucleoside-diphosphate kinase: ndk.
3. UTP => CTP. ATP + UTP + Ammonia <=> ADP + Orthophosphate + CTP (R00571, EC 6.3.4.2). Catalysed by CTP synthase: pyrG (b2780). Alternatively: ATP + UTP + L-Glutamine + H2O <=> ADP + Orthophosphate + CTP + L-Glutamate (R00573, EC 6.3.4.2). Catalysed by CTP synthase: pyrG.
4. CTP <=> CDP. ATP + CDP <=> ADP + CTP (R00570, EC 2.7.4.6). Catalysed by nucleoside-diphosphate kinase: ndk.

Pyrimidine degradation, uracil => 3-hydroxypropanoate (module M00939, complete in this genome):
1. Uracil => (Z)-3-Ureidoacrylate peracid. Uracil + Reduced FMN + Oxygen <=> (Z)-3-Ureidoacrylate peracid + FMN (R09936, EC 1.14.99.46). Catalysed by pyrimidine oxygenase: rutA (b1012); flavin reductase: rutF (b1007).
2. (Z)-3-Ureidoacrylate peracid => (Z)-3-Peroxyaminoacrylate. (Z)-3-Ureidoacrylate peracid + H2O <=> (Z)-3-Peroxyaminoacrylate + Carbamate (R09947, EC 3.5.1.110). Catalysed by ureidoacrylate peracid hydrolase: rutB (b1011).
3. (Z)-3-Peroxyaminoacrylate <=> Aminoacrylate (R09982). Catalysed by aminoacrylate peracid reductase: rutC (b1010).
4. Aminoacrylate => 3-Oxopropanoate. Aminoacrylate + H2O <=> 3-Oxopropanoate + Ammonia (R09983, EC 3.5.1.-). Catalysed by aminoacrylate hydrolase: rutD (b1009).
5. 3-Oxopropanoate => 3-Hydroxypropanoate. 3-Hydroxypropanoate + NADP+ <=> 3-Oxopropanoate + NADPH + H+ (R09289, EC 1.1.1.-). Catalysed by 3-hydroxypropanoate dehydrogenase: rutE (b1008); 3-hydroxy acid dehydrogenase / malonic semialdehyde reductase: ydfG (b1539).

Deoxyribonucleotide biosynthesis, ADP/GDP/CDP/UDP => dATP/dGTP/dCTP/dUTP (module M00053, complete in this genome):
1. ADP => dADP. dADP + Thioredoxin disulfide + H2O <=> Thioredoxin + ADP (R02017, EC 1.17.4.1). Catalysed by ribonucleoside-diphosphate reductase alpha chain: nrdA, nrdE; ribonucleoside-diphosphate reductase beta chain: nrdB, nrdF.
2. dADP => dATP. ATP + dADP <=> ADP + dATP (R01137, EC 2.7.4.6). Catalysed by nucleoside-diphosphate kinase: ndk.
3. New starting compound: GDP => dGDP. dGDP + Thioredoxin disulfide + H2O <=> GDP + Thioredoxin (R02019, EC 1.17.4.1). Catalysed by ribonucleoside-diphosphate reductase alpha chain: nrdA, nrdE; ribonucleoside-diphosphate reductase beta chain: nrdB, nrdF.
4. dGDP => dGTP. ATP + dGDP <=> ADP + dGTP (R01857, EC 2.7.4.6). Catalysed by nucleoside-diphosphate kinase: ndk.
5. New starting compound: CDP => dCDP. dCDP + Thioredoxin disulfide + H2O <=> Thioredoxin + CDP (R02024, EC 1.17.4.1). Catalysed by ribonucleoside-diphosphate reductase alpha chain: nrdA, nrdE; ribonucleoside-diphosphate reductase beta chain: nrdB, nrdF.
6. dCDP <=> dCTP. ATP + dCDP <=> ADP + dCTP (R02326, EC 2.7.4.6). Catalysed by nucleoside-diphosphate kinase: ndk.
7. New starting compound: UDP => dUDP. Reaction R02018 (nrdA, nrdE, nrdB, nrdF), as in step 1 of module M00938.
8. dUDP <=> dUTP. Reaction R02331 (ndk), as in step 2 of module M00938.

Pyrimidine degradation, uracil => beta-alanine, thymine => 3-aminoisobutanoate (module M00046, partly present):
1. Uracil <=> 5,6-Dihydrouracil. 5,6-Dihydrouracil + NAD+ <=> Uracil + NADH + H+ (R00977, EC 1.3.1.1). Catalysed by dihydropyrimidine dehydrogenase (NAD+) subunit PreT: preT (b2146); dihydropyrimidine dehydrogenase (NAD+) subunit PreA: preA (b2147).
2. 5,6-Dihydrouracil <=> 3-Ureidopropionate. 5,6-Dihydrouracil + H2O <=> 3-Ureidopropionate (R02269, EC 3.5.2.2). Catalysed by dihydropyrimidinase: hyuA (b2873).
3. 3-Ureidopropionate => beta-Alanine. Reaction R00905. No gene is listed for this step.
4. New starting compound: Thymine <=> (R)-5,6-Dihydrothymine. (R)-5,6-Dihydrothymine + NAD+ <=> Thymine + NADH + H+ (R11026, EC 1.3.1.1). Catalysed by dihydropyrimidine dehydrogenase (NAD+) subunit PreT: preT; dihydropyrimidine dehydrogenase (NAD+) subunit PreA: preA.
5. (R)-5,6-Dihydrothymine <=> (R)-3-Ureidoisobutyrate. (R)-5,6-Dihydrothymine + H2O <=> (R)-3-Ureidoisobutyrate (R03055, EC 3.5.2.2). Catalysed by dihydropyrimidinase: hyuA.
6. (R)-3-Ureidoisobutyrate => (R)-3-Amino-2-methylpropanoate. Reaction R04666. No gene is listed for this step.

Further reactions:
* Uracil => UMP. UMP + Diphosphate <=> Uracil + 5-Phospho-alpha-D-ribose 1-diphosphate (R00966, EC 2.4.2.9). Catalysed by uracil phosphoribosyltransferase: upp (b2498).
* UMP => Uridine. UMP + H2O <=> Uridine + Orthophosphate (R00963, EC 3.1.3.5, 3.1.3.-). Catalysed by 5'-nucleotidase: umpH (b0675); 5'/3'-nucleotidase: umpG (b2744); pyrimidine 5'-nucleotidase: yjjG (b4374); 5'-nucleotidase / UDP-sugar diphosphatase: ushA (b0480).
* Uridine => UMP. ATP + Uridine <=> ADP + UMP (R00964, EC 2.7.1.48). Catalysed by uridine kinase: udk (b2066).
* Uracil <=> Pseudouridine 5'-phosphate. Uracil + D-Ribose 5-phosphate <=> Pseudouridine 5'-phosphate + H2O (R01055, EC 4.2.1.70). Catalysed by pseudouridylate synthase: psuG (b2165).
* UMP => Uracil. UMP + H2O <=> Uracil + D-Ribose 5-phosphate (R12955, EC 3.2.2.10). Catalysed by pyrimidine/purine-5'-nucleotide nucleosidase: ppnN (b2795).
* Uridine => UMP. UTP + Uridine <=> UDP + UMP (R00967). Catalysed by uridine kinase: udk.
* Uridine => UMP. GTP + Uridine <=> GDP + UMP (R00968, EC 2.7.1.48). Catalysed by uridine kinase: udk.
* Uridine => UMP. ITP + Uridine <=> IDP + UMP (R00970). Catalysed by uridine kinase: udk.
* Uridine => Uracil. Uridine + H2O <=> Uracil + D-Ribose (R01080, EC 3.2.2.8). Catalysed by pyrimidine-specific ribonucleoside hydrolase: rihA (b0651); ribosylpyrimidine nucleosidase: rihB (b2162); non-specific riboncleoside hydrolase: rihC (b0030).
* Uridine <=> Uracil. Uridine + Orthophosphate <=> Uracil + alpha-D-Ribose 1-phosphate (R01876, EC 2.4.2.2, 2.4.2.3). Catalysed by uridine phosphorylase: udp (b3831); purine/pyrimidine-nucleoside phosphorylase: ppnP (b0391).
* Uridine => UMP. dGTP + Uridine <=> dGDP + UMP (R01880). Catalysed by uridine kinase: udk.
* Uridine => UMP. dTTP + Uridine <=> dTDP + UMP (R02097). Catalysed by uridine kinase: udk.
* Uridine => UMP. dCTP + Uridine <=> dCDP + UMP (R02327). Catalysed by uridine kinase: udk.
* Uridine => UMP. dUTP + Uridine <=> dUDP + UMP (R02332). Catalysed by uridine kinase: udk.
* dUMP => dUDP. ATP + dUMP <=> ADP + dUDP (R02098, EC 2.7.4.9). Catalysed by dTMP kinase: tmk.
* dUMP => Deoxyuridine. dUMP + H2O <=> Deoxyuridine + Orthophosphate (R02102, EC 3.1.3.5, 3.1.3.89, 3.1.3.-). Catalysed by 5'-nucleotidase: umpH; 5'/3'-nucleotidase: umpG; 5'-nucleotidase: yfdR (b2361); 5'-deoxynucleotidase: yfbR (b2291); pyrimidine 5'-nucleotidase: yjjG; 5'-nucleotidase / UDP-sugar diphosphatase: ushA.
* Deoxyuridine => dUMP. ATP + Deoxyuridine <=> ADP + dUMP (R02099, EC 2.7.1.21). Catalysed by thymidine kinase: tdk (b1238).
* Deoxyuridine <=> Uracil. Deoxyuridine + Orthophosphate <=> Uracil + 2-Deoxy-D-ribose 1-phosphate (R02484, EC 2.4.2.3, 2.4.2.4). Catalysed by uridine phosphorylase: udp; thymidine phosphorylase: deoA (b4382).
* dTMP => Thymidine. dTMP + H2O <=> Thymidine + Orthophosphate (R01569, EC 3.1.3.5, 3.1.3.89, 3.1.3.-). Catalysed by 5'-nucleotidase: umpH; 5'/3'-nucleotidase: umpG; 5'-nucleotidase: yfdR; 5'-deoxynucleotidase: yfbR; pyrimidine 5'-nucleotidase: yjjG; 5'-nucleotidase / UDP-sugar diphosphatase: ushA.
* Thymidine => dTMP. ATP + Thymidine <=> ADP + dTMP (R01567, EC 2.7.1.21). Catalysed by thymidine kinase: tdk.
* dTMP => Thymine. dTMP + H2O <=> Thymine + 2-Deoxy-D-ribose 1-phosphate (R12956, EC 3.2.2.10). Catalysed by pyrimidine/purine-5'-nucleotide nucleosidase: ppnN.
* Thymidine <=> Thymine + 2-Deoxy-D-ribose 1-phosphate. Thymidine + Orthophosphate <=> Thymine + 2-Deoxy-D-ribose 1-phosphate (R01570, EC 2.4.2.2, 2.4.2.4). Catalysed by thymidine phosphorylase: deoA; purine/pyrimidine-nucleoside phosphorylase: ppnP.
* dTTP => dTMP. dTTP + H2O <=> dTMP + Diphosphate (R11323, EC 3.6.1.9, 3.6.1.-). Catalysed by nucleoside triphosphate diphosphatase: mazG (b2781); nucleoside triphosphate pyrophosphatase: yhdE (b3248).
* Ureidoacrylate => Aminoacrylate + Carbamate. Ureidoacrylate + H2O <=> Aminoacrylate + Carbamate (R09980, EC 3.5.1.110). Catalysed by ureidoacrylate peracid hydrolase: rutB.
* UTP => UMP. UTP + H2O <=> UMP + Diphosphate (R00662, EC 3.6.1.9, 3.6.1.-). Catalysed by nucleoside triphosphate diphosphatase: mazG; nucleoside triphosphate pyrophosphatase: yhdE; UTP pyrophosphatase: ygjP (b3085).
* UTP => dUTP. UTP + Formate <=> dUTP + CO2 + H2O (R11635, EC 1.1.98.6). Catalysed by ribonucleoside-triphosphate reductase (formate): nrdD (b4238).
* CTP => CMP. CTP + H2O <=> CMP + Diphosphate (R00515, EC 3.6.1.65, 3.6.1.9, 3.6.1.-). Catalysed by nucleoside triphosphate diphosphatase: mazG; nucleoside triphosphate pyrophosphatase: yhdE; (d)CTP diphosphatase: nudG (b1759).
* CMP => Cytosine. CMP + H2O <=> Cytosine + D-Ribose 5-phosphate (R00510, EC 3.2.2.10). Catalysed by pyrimidine/purine-5'-nucleotide nucleosidase: ppnN.
* Cytosine => Uracil. Cytosine + H2O <=> Uracil + Ammonia (R00974, EC 3.5.4.1). Catalysed by cytosine/creatinine deaminase: codA (b0337).
* Cytosine <=> Cytidine. Cytidine + Orthophosphate <=> Cytosine + alpha-D-Ribose 1-phosphate (R02296, EC 2.4.2.2). Catalysed by purine/pyrimidine-nucleoside phosphorylase: ppnP.
* Cytidine => CMP. ATP + Cytidine <=> ADP + CMP (R00513, EC 2.7.1.48). Catalysed by uridine kinase: udk.
* CMP => Cytidine. CMP + H2O <=> Cytidine + Orthophosphate (R00511, EC 3.1.3.5, 3.1.3.-). Catalysed by 5'-nucleotidase: umpH; 5'/3'-nucleotidase: umpG; pyrimidine 5'-nucleotidase: yjjG; 5'-nucleotidase / UDP-sugar diphosphatase: ushA.
* Cytidine => CMP. UTP + Cytidine <=> UDP + CMP (R00516). Catalysed by uridine kinase: udk.
* CMP <=> CDP. ATP + CMP <=> ADP + CDP (R00512, EC 2.7.4.25). Catalysed by CMP/dCMP kinase: cmk (b0910).
* dCTP => dCMP. dCTP + H2O <=> dCMP + Diphosphate (R01668, EC 3.6.1.65). Catalysed by (d)CTP diphosphatase: nudG.
* dCMP => Deoxycytidine. dCMP + H2O <=> Deoxycytidine + Orthophosphate (R01664, EC 3.1.3.5, 3.1.3.89, 3.1.3.-). Catalysed by 5'-nucleotidase: umpH; 5'/3'-nucleotidase: umpG; 5'-nucleotidase: yfdR; 5'-deoxynucleotidase: yfbR; pyrimidine 5'-nucleotidase: yjjG; 5'-nucleotidase / UDP-sugar diphosphatase: ushA.
* dCMP <=> dCDP. ATP + dCMP <=> ADP + dCDP (R01665, EC 2.7.4.25). Catalysed by CMP/dCMP kinase: cmk.
* 2'-Deoxy-5-hydroxymethylcytidine-5'-diphosphate => 2'-Deoxy-5-hydroxymethylcytidine-5'-triphosphate. 2'-Deoxy-5-hydroxymethylcytidine-5'-diphosphate + ATP <=> 2'-Deoxy-5-hydroxymethylcytidine-5'-triphosphate + ADP (R00139, EC 2.7.4.6). Catalysed by nucleoside-diphosphate kinase: ndk.
* Deoxycytidine => Deoxyuridine. Deoxycytidine + H2O <=> Deoxyuridine + Ammonia (R02485, EC 3.5.4.5). Catalysed by cytidine deaminase: cdd (b2143).
* dCTP => dUTP. dCTP + H2O <=> dUTP + Ammonia (R02325, EC 3.5.4.13). Catalysed by dCTP deaminase: dcd (b2065).
* Cytidine => CMP. GTP + Cytidine <=> GDP + CMP (R00517, EC 2.7.1.48). Catalysed by uridine kinase: udk.
* Cytidine => CMP. dATP + Cytidine <=> dADP + CMP (R01548). Catalysed by uridine kinase: udk.
* Cytidine => Uridine. Cytidine + H2O <=> Uridine + Ammonia (R01878, EC 3.5.4.5). Catalysed by cytidine deaminase: cdd.
* Cytidine => CMP. dGTP + Cytidine <=> dGDP + CMP (R02091). Catalysed by uridine kinase: udk.
* Cytidine => Cytosine. Cytidine + H2O <=> Cytosine + D-Ribose (R02137, EC 3.2.2.8). Catalysed by pyrimidine-specific ribonucleoside hydrolase: rihA; ribosylpyrimidine nucleosidase: rihB; non-specific riboncleoside hydrolase: rihC.
* Cytidine => CMP. dCTP + Cytidine <=> dCDP + CMP (R02371). Catalysed by uridine kinase: udk.
* Cytidine => CMP. dUTP + Cytidine <=> dUDP + CMP (R02372). Catalysed by uridine kinase: udk.
* CTP => dCTP. CTP + Formate <=> dCTP + CO2 + H2O (R11636, EC 1.1.98.6). Catalysed by ribonucleoside-triphosphate reductase (formate): nrdD.
* 5-Methylcytosine => Thymine. 5-Methylcytosine + H2O <=> Thymine + Ammonia (R01411, EC 3.5.4.1). Catalysed by cytosine/creatinine deaminase: codA.
* Pseudouridine => Pseudouridine 5'-phosphate. ATP + Pseudouridine <=> ADP + Pseudouridine 5'-phosphate (R03315, EC 2.7.1.83). Catalysed by pseudouridine kinase: psuK (b2166).
* 2',3'-Cyclic UMP => 3'-UMP. 2',3'-Cyclic UMP + H2O <=> 3'-UMP (R03538, EC 3.1.4.16). Catalysed by 2',3'-cyclic-nucleotide 2'-phosphodiesterase / 3'-nucleotidase: cpdB (b4213).
* 3'-UMP => Uridine. 3'-UMP + H2O <=> Uridine + Orthophosphate (R01877, EC 3.1.3.6). Catalysed by 2',3'-cyclic-nucleotide 2'-phosphodiesterase / 3'-nucleotidase: cpdB; 5'/3'-nucleotidase: umpG.
* 2',3'-Cyclic CMP => 3'-CMP. 2',3'-Cyclic CMP + H2O <=> 3'-CMP (R03929, EC 3.1.4.16). Catalysed by 2',3'-cyclic-nucleotide 2'-phosphodiesterase / 3'-nucleotidase: cpdB.
* 3'-CMP => Cytidine. 3'-CMP + H2O <=> Cytidine + Orthophosphate (R02370, EC 3.1.3.6). Catalysed by 2',3'-cyclic-nucleotide 2'-phosphodiesterase / 3'-nucleotidase: cpdB; 5'/3'-nucleotidase: umpG.

Compounds on the reference map, across all species:
UDP; DNA; RNA; CMP; CTP; L-Glutamine; UTP; Urea; beta-Alanine; UMP; Uracil; CDP; 5-Phospho-alpha-D-ribose 1-diphosphate; Carbamoyl phosphate; Thymine; Thymidine; 3-Oxopropanoate; dCMP; Orotate; Uridine; (S)-Dihydroorotate; dTDP; dTMP; dUMP; Cytosine; Malonate; 5,6-Dihydrouracil; N-Carbamoyl-L-aspartate; dCTP; dTTP; dUTP; Cytidine; Deoxyuridine; 2-Deoxy-D-ribose 1-phosphate; dCDP; Barbiturate; Deoxycytidine; 3',5'-Cyclic CMP; 3-Hydroxypropanoate; Orotidine 5'-phosphate; Pseudouridine 5'-phosphate; (R)-3-Amino-2-methylpropanoate; dUDP; 3'-UMP; Carbamate; Pseudouridine; Methylmalonate; 2',3'-Cyclic CMP; 2',3'-Cyclic UMP; 5-Methylcytosine; 3-Ureidopropionate; 5-Hydroxymethyldeoxycytidylate; 5-Methylbarbiturate; 3'-CMP; P1,P4-Bis(5'-uridyl) tetraphosphate; 2'-Deoxy-5-hydroxymethylcytidine-5'-diphosphate; 2'-Deoxy-5-hydroxymethylcytidine-5'-triphosphate; 3-Oxo-3-ureidopropanoate; (Z)-3-Ureidoacrylate peracid; (Z)-3-Peroxyaminoacrylate; Aminoacrylate; Ureidoacrylate; 3-Oxo-3-ureidoisobutyrate; (R)-5,6-Dihydrothymine; (R)-3-Ureidoisobutyrate; 3',5'-Cyclic UMP

Modules complete in this genome:
* De novo pyrimidine biosynthesis, glutamine (+ PRPP) => UMP (M00051)
* Pyrimidine ribonucleotide biosynthesis, UMP => UDP/UTP,CDP/CTP (M00052)
* Deoxyribonucleotide biosynthesis, ADP/GDP/CDP/UDP => dATP/dGTP/dCTP/dUTP (M00053)
* Pyrimidine deoxyribonucleotide biosynthesis, UDP => dTTP (M00938)
* Pyrimidine degradation, uracil => 3-hydroxypropanoate (M00939)

Related pathways:
* Pentose phosphate pathway; Arginine biosynthesis; Alanine, aspartate and glutamate metabolism; Valine, leucine and isoleucine degradation; beta-Alanine metabolism
